A KEGG organism pathway
Organism: Yersinia pestis PBM19 (Prokaryotes > Bacteria > Enterobacteria > Yersinia)
Genes are placed on KEGG's reference pathway by orthology. The organism may not use every step.

Reactions:
- 3-Oxo-OPC8-CoA => OPC6-CoA. OPC6-CoA + Acetyl-CoA <=> CoA + 3-Oxo-OPC8-CoA (R07891, EC 2.3.1.16). Catalysed by acetyl-CoA acyltransferase: fadA (CH59_1701), fadI (CH59_3633).
- 3-Oxo-OPC6-CoA => OPC4-CoA. OPC4-CoA + Acetyl-CoA <=> CoA + 3-Oxo-OPC6-CoA (R07895, EC 2.3.1.16). Catalysed by acetyl-CoA acyltransferase: fadA, fadI.
- 3-Oxo-OPC4-CoA => (+)-7-Isojasmonic acid CoA. (+)-7-Isojasmonic acid CoA + Acetyl-CoA <=> CoA + 3-Oxo-OPC4-CoA (R07899, EC 2.3.1.16). Catalysed by acetyl-CoA acyltransferase: fadA, fadI.
- Phosphatidylcholine => (9Z,12Z,15Z)-Octadecatrienoic acid. Phosphatidylcholine + H2O <=> 1-Acyl-sn-glycero-3-phosphocholine + (9Z,12Z,15Z)-Octadecatrienoic acid (R07859, EC 3.1.1.4). Catalysed by phospholipase A1/A2: pldA (CH59_1769).
- Phosphatidylcholine => (9Z,12Z,15Z)-Octadecatrienoic acid. Phosphatidylcholine + H2O <=> 2-Acyl-sn-glycero-3-phosphocholine + (9Z,12Z,15Z)-Octadecatrienoic acid (R07860, EC 3.1.1.32). Catalysed by phospholipase A1/A2: pldA.

This pathway is alpha-Linolenic acid metabolism - Yersinia pestis PBM19.
KEGG pathway ypw00592
Class: Metabolism > Lipid metabolism
